A KEGG organism pathway
Organism: Flavobacterium panici (Prokaryotes > Bacteria > Bacteroidota > Flavobacterium) (part 2 of 7)
Projected from a reference pathway through KEGG orthologs, so not all of it need apply to this organism.

## Reaction sequence 9
(1) ADP <=> dADP. dADP + Thioredoxin disulfide + H2O <=> Thioredoxin + ADP (R02017, EC 1.17.4.1). Catalysed by ribonucleoside-diphosphate reductase alpha chain: NLJ00_03000, NLJ00_20150; ribonucleoside-diphosphate reductase beta chain: NLJ00_03005, NLJ00_20155.
(2) dADP <=> dATP. ATP + dADP <=> ADP + dATP (R01137, EC 2.7.4.6). Catalysed by nucleoside-diphosphate kinase: NLJ00_24530.
(3) New starting compound: GDP <=> dGDP. dGDP + Thioredoxin disulfide + H2O <=> GDP + Thioredoxin (R02019, EC 1.17.4.1). Catalysed by ribonucleoside-diphosphate reductase alpha chain: NLJ00_03000, NLJ00_20150; ribonucleoside-diphosphate reductase beta chain: NLJ00_03005, NLJ00_20155.
(4) dGDP <=> dGTP. ATP + dGDP <=> ADP + dGTP (R01857, EC 2.7.4.6). Catalysed by nucleoside-diphosphate kinase: NLJ00_24530.
(5) New starting compound: CDP <=> dCDP. dCDP + Thioredoxin disulfide + H2O <=> Thioredoxin + CDP (R02024, EC 1.17.4.1). Catalysed by ribonucleoside-diphosphate reductase alpha chain: NLJ00_03000, NLJ00_20150; ribonucleoside-diphosphate reductase beta chain: NLJ00_03005, NLJ00_20155.
(6) dCDP <=> dCTP. ATP + dCDP <=> ADP + dCTP (R02326, EC 2.7.4.6). Catalysed by nucleoside-diphosphate kinase: NLJ00_24530.
(7) New starting compound: UDP <=> dUDP. dUDP + Thioredoxin disulfide + H2O <=> Thioredoxin + UDP (R02018, EC 1.17.4.1). Catalysed by ribonucleoside-diphosphate reductase alpha chain: NLJ00_03000, NLJ00_20150; ribonucleoside-diphosphate reductase beta chain: NLJ00_03005, NLJ00_20155.
(8) dUDP <=> dUTP. ATP + dUDP <=> ADP + dUTP (R02331, EC 2.7.4.6). Catalysed by nucleoside-diphosphate kinase: NLJ00_24530.

## Reaction sequence 10
(1) Oxaloacetate <=> Phosphoenolpyruvate. ATP + Oxaloacetate <=> ADP + Phosphoenolpyruvate + CO2 (R00341, EC 4.1.1.49). Catalysed by phosphoenolpyruvate carboxykinase (ATP): pckA (NLJ00_07200).
(2) Phosphoenolpyruvate <=> 2-Phospho-D-glycerate. 2-Phospho-D-glycerate <=> Phosphoenolpyruvate + H2O (R00658, EC 4.2.1.11). Catalysed by enolase 1/2/3: eno (NLJ00_02090).
(3) 2-Phospho-D-glycerate <=> 3-Phospho-D-glycerate (R01518, EC 5.4.2.12). Catalysed by 2,3-bisphosphoglycerate-independent phosphoglycerate mutase: gpmI (NLJ00_09320).
(4) 3-Phospho-D-glycerate <=> 3-Phospho-D-glyceroyl phosphate. ATP + 3-Phospho-D-glycerate <=> ADP + 3-Phospho-D-glyceroyl phosphate (R01512, EC 2.7.2.3). Catalysed by phosphoglycerate kinase: NLJ00_05240.
(5) 3-Phospho-D-glyceroyl phosphate <=> D-Glyceraldehyde 3-phosphate. D-Glyceraldehyde 3-phosphate + Orthophosphate + NAD+ <=> 3-Phospho-D-glyceroyl phosphate + NADH + H+ (R01061, EC 1.2.1.12). Catalysed by glyceraldehyde 3-phosphate dehydrogenase (phosphorylating): NLJ00_00090, gap (NLJ00_01450), gap (NLJ00_22130).
(6) D-Glyceraldehyde 3-phosphate <=> Glycerone phosphate (R01015, EC 5.3.1.1). Catalysed by triosephosphate isomerase (TIM): tpiA (NLJ00_15415).
(7) Glycerone phosphate + D-Glyceraldehyde 3-phosphate <=> D-Fructose 1,6-bisphosphate. D-Fructose 1,6-bisphosphate <=> Glycerone phosphate + D-Glyceraldehyde 3-phosphate (R01068, EC 4.1.2.13). Catalysed by fructose-bisphosphate aldolase, class I: NLJ00_05125; fructose-bisphosphate aldolase, class II: fbaA (NLJ00_07745).
(8) D-Fructose 1,6-bisphosphate <=> D-Fructose 6-phosphate. D-Fructose 1,6-bisphosphate + H2O <=> D-Fructose 6-phosphate + Orthophosphate (R00762, EC 3.1.3.11). Catalysed by fructose-1,6-bisphosphatase I: fbp (NLJ00_03060).

## Reaction sequence 11
(1) Chorismate <=> Anthranilate. Chorismate + Ammonia <=> Anthranilate + Pyruvate + H2O (R00985, EC 4.1.3.27). Catalysed by anthranilate synthase component I: NLJ00_24065; anthranilate synthase component II: NLJ00_24075. Alternatively: Chorismate + L-Glutamine <=> Anthranilate + Pyruvate + L-Glutamate (R00986, EC 4.1.3.27). Catalysed by anthranilate synthase component I: NLJ00_24065; anthranilate synthase component II: NLJ00_24075.
(2) Anthranilate <=> N-(5-Phospho-D-ribosyl)anthranilate. N-(5-Phospho-D-ribosyl)anthranilate + Diphosphate <=> Anthranilate + 5-Phospho-alpha-D-ribose 1-diphosphate (R01073, EC 2.4.2.18). Catalysed by anthranilate phosphoribosyltransferase: trpD (NLJ00_24080).
(3) N-(5-Phospho-D-ribosyl)anthranilate <=> 1-(2-Carboxyphenylamino)-1-deoxy-D-ribulose 5-phosphate (R03509, EC 5.3.1.24). Catalysed by phosphoribosylanthranilate isomerase: NLJ00_24090.
(4) 1-(2-Carboxyphenylamino)-1-deoxy-D-ribulose 5-phosphate <=> Indoleglycerol phosphate. 1-(2-Carboxyphenylamino)-1-deoxy-D-ribulose 5-phosphate <=> Indoleglycerol phosphate + CO2 + H2O (R03508, EC 4.1.1.48). Catalysed by indole-3-glycerol phosphate synthase: trpC (NLJ00_24085).
(5) Indoleglycerol phosphate <=> L-Tryptophan. L-Serine + Indoleglycerol phosphate <=> L-Tryptophan + D-Glyceraldehyde 3-phosphate + H2O (R02722, EC 4.2.1.20). Catalysed by tryptophan synthase alpha chain: trpA (NLJ00_24110); tryptophan synthase beta chain: trpB (NLJ00_24095).

## Reaction sequence 12
(1) Acetyl-CoA + Oxaloacetate <=> Citrate. Reaction R00351 (NLJ00_02085), as in step 1 of reaction sequence 2.
(2) Citrate <=> cis-Aconitate. Reaction R01325 (NLJ00_10640, NLJ00_10635), as in step 2 of reaction sequence 2.
(3) cis-Aconitate <=> Isocitrate. Reaction R01900 (NLJ00_10640, NLJ00_10635), as in step 2 of reaction sequence 2.
(4) Isocitrate <=> Glyoxylate. Isocitrate <=> Succinate + Glyoxylate (R00479, EC 4.1.3.1). Catalysed by isocitrate/methylisocitrate lyase: aceA (NLJ00_09195).
(5) Acetyl-CoA + Glyoxylate <=> (S)-Malate. (S)-Malate + CoA <=> Acetyl-CoA + H2O + Glyoxylate (R00472, EC 2.3.3.9). Catalysed by malate synthase: aceB (NLJ00_09190).
(6) (S)-Malate <=> Oxaloacetate. Reaction R00342 (mdh), as in step 10 of reaction sequence 2.

## Reaction sequence 13
(1) L-Aspartate <=> 4-Phospho-L-aspartate. Reaction R00480 (NLJ00_03070, NLJ00_07885, thrA), as in step 1 of reaction sequence 8.
(2) 4-Phospho-L-aspartate <=> L-Aspartate 4-semialdehyde. Reaction R02291 (NLJ00_06960), as in step 2 of reaction sequence 8.
(3) L-Aspartate 4-semialdehyde <=> L-Homoserine. L-Homoserine + NAD+ <=> L-Aspartate 4-semialdehyde + NADH + H+ (R01773, EC 1.1.1.3). Catalysed by bifunctional aspartokinase / homoserine dehydrogenase 1: NLJ00_07885, thrA. Alternatively: L-Homoserine + NADP+ <=> L-Aspartate 4-semialdehyde + NADPH + H+ (R01775, EC 1.1.1.3). Catalysed by bifunctional aspartokinase / homoserine dehydrogenase 1: NLJ00_07885, thrA.
(4) L-Homoserine <=> O-Phospho-L-homoserine. ATP + L-Homoserine <=> ADP + O-Phospho-L-homoserine (R01771, EC 2.7.1.39). Catalysed by homoserine kinase: NLJ00_13760.
(5) O-Phospho-L-homoserine <=> L-Threonine. O-Phospho-L-homoserine + H2O <=> L-Threonine + Orthophosphate (R01466, EC 4.2.3.1). Catalysed by threonine synthase: thrC (NLJ00_13755).

## Reaction sequence 14 (genes listed for only part of it)
(1) Geranylgeranyl diphosphate <=> Prephytoene diphosphate. 2 Geranylgeranyl diphosphate <=> Diphosphate + Prephytoene diphosphate (R02065, EC 2.5.1.32). Catalysed by 15-cis-phytoene synthase: NLJ00_00355.
(2) Prephytoene diphosphate <=> 15-cis-Phytoene. Prephytoene diphosphate <=> Diphosphate + 15-cis-Phytoene (R04218, EC 2.5.1.32). Catalysed by 15-cis-phytoene synthase: NLJ00_00355.
(3) 15-cis-Phytoene <=> 15,9'-dicis-Phytofluene. Reaction R09653. No gene is listed for this step.
(4) 15,9'-dicis-Phytofluene <=> 9,15,9'-tricis-zeta-Carotene. Reaction R09654. No gene is listed for this step.
(5) 9,15,9'-tricis-zeta-Carotene <=> 9,9'-dicis-zeta-Carotene. Reaction R09655. No gene is listed for this step.
(6) 9,9'-dicis-zeta-Carotene <=> 7,9,9'-tricis-Neurosporene. Reaction R09656. No gene is listed for this step.
(7) 7,9,9'-tricis-Neurosporene <=> 7,9,7',9'-tetracis-Lycopene. Reaction R09658. No gene is listed for this step.
(8) 7,9,7',9'-tetracis-Lycopene <=> Lycopene. Reaction R07512. No gene is listed for this step.
(9) From the product of step 2: 15-cis-Phytoene <=> all-trans-Phytofluene. 15-cis-Phytoene + Acceptor <=> all-trans-Phytofluene + Reduced acceptor (R09692, EC 1.3.99.28, 1.3.99.29, 1.3.99.31). Catalysed by phytoene desaturase: crtI (NLJ00_00350).
(10) all-trans-Phytofluene <=> all-trans-zeta-Carotene. all-trans-Phytofluene + Acceptor <=> all-trans-zeta-Carotene + Reduced acceptor (R04787, EC 1.3.99.28, 1.3.99.29, 1.3.99.31). Catalysed by phytoene desaturase: crtI.
(11) all-trans-zeta-Carotene <=> all-trans-Neurosporene. all-trans-zeta-Carotene + Reduced acceptor + Oxygen <=> all-trans-Neurosporene + 2 H2O + Acceptor (R04798, EC 1.3.99.26, 1.3.99.28, 1.3.99.31). Catalysed by phytoene desaturase: crtI.
(12) all-trans-Neurosporene <=> Lycopene. all-trans-Neurosporene + Reduced acceptor + Oxygen <=> Lycopene + Acceptor + 2 H2O (R04800, EC 1.3.99.26, 1.3.99.31). Catalysed by phytoene desaturase: crtI.

## Reaction sequence 15
(1) IMP <=> Xanthosine 5'-phosphate. IMP + NAD+ + H2O <=> Xanthosine 5'-phosphate + NADH + H+ (R01130, EC 1.1.1.205). Catalysed by IMP dehydrogenase: guaB (NLJ00_11985).
(2) Xanthosine 5'-phosphate <=> GMP. ATP + Xanthosine 5'-phosphate + Ammonia <=> AMP + Diphosphate + GMP (R01230, EC 6.3.5.2). Catalysed by GMP synthase (glutamine-hydrolysing): guaA (NLJ00_12740). Alternatively: ATP + Xanthosine 5'-phosphate + L-Glutamine + H2O <=> AMP + Diphosphate + GMP + L-Glutamate (R01231, EC 6.3.5.2). Catalysed by GMP synthase (glutamine-hydrolysing): guaA.
(3) GMP <=> GDP. ATP + GMP <=> ADP + GDP (R00332, EC 2.7.4.8). Catalysed by guanylate kinase: gmk (NLJ00_04115).
(4) GDP <=> GTP. ATP + GDP <=> ADP + GTP (R00330, EC 2.7.4.6). Catalysed by nucleoside-diphosphate kinase: NLJ00_24530.

## Reaction sequence 16
(1) UMP <=> UDP. ATP + UMP <=> ADP + UDP (R00158, EC 2.7.4.22). Catalysed by uridylate kinase: pyrH (NLJ00_03275).
(2) UDP <=> UTP. ATP + UDP <=> ADP + UTP (R00156, EC 2.7.4.6). Catalysed by nucleoside-diphosphate kinase: NLJ00_24530.
(3) UTP <=> CTP. ATP + UTP + Ammonia <=> ADP + Orthophosphate + CTP (R00571, EC 6.3.4.2). Catalysed by CTP synthase: NLJ00_12805. Alternatively: ATP + UTP + L-Glutamine + H2O <=> ADP + Orthophosphate + CTP + L-Glutamate (R00573, EC 6.3.4.2). Catalysed by CTP synthase: NLJ00_12805.
(4) CTP <=> CDP. ATP + CDP <=> ADP + CTP (R00570, EC 2.7.4.6). Catalysed by nucleoside-diphosphate kinase: NLJ00_24530.

## Reaction sequence 17
(1) L-Valine <=> 3-Methyl-2-oxobutanoic acid. Reaction R01214 (NLJ00_00755, NLJ00_23410), as in step 5 of reaction sequence 5.
(2) 3-Methyl-2-oxobutanoic acid <=> 2-Dehydropantoate. 5,10-Methylenetetrahydrofolate + 3-Methyl-2-oxobutanoic acid + H2O <=> Tetrahydrofolate + 2-Dehydropantoate (R01226, EC 2.1.2.11). Catalysed by 3-methyl-2-oxobutanoate hydroxymethyltransferase: panB (NLJ00_23105).
(3) 2-Dehydropantoate <=> (R)-Pantoate. (R)-Pantoate + NADP+ <=> 2-Dehydropantoate + NADPH + H+ (R02472, EC 1.1.1.169). Catalysed by 2-dehydropantoate 2-reductase: NLJ00_21745.
(4) New starting compound: L-Aspartate <=> beta-Alanine. L-Aspartate <=> beta-Alanine + CO2 (R00489, EC 4.1.1.11). Catalysed by aspartate 1-decarboxylase: NLJ00_04535.
(5) (R)-Pantoate + beta-Alanine <=> Pantothenate. ATP + (R)-Pantoate + beta-Alanine <=> AMP + Diphosphate + Pantothenate (R02473, EC 6.3.2.1). Catalysed by pantoate--beta-alanine ligase: panC (NLJ00_04530).

## Reaction sequence 18
(1) Pantothenate <=> D-4'-Phosphopantothenate. ATP + Pantothenate <=> ADP + D-4'-Phosphopantothenate (R03018, EC 2.7.1.33). Catalysed by type III pantothenate kinase: NLJ00_07420.
(2) D-4'-Phosphopantothenate <=> (R)-4'-Phosphopantothenoyl-L-cysteine. CTP + D-4'-Phosphopantothenate + L-Cysteine <=> CMP + Diphosphate + (R)-4'-Phosphopantothenoyl-L-cysteine (R04231, EC 6.3.2.5). Catalysed by phosphopantothenoylcysteine decarboxylase / phosphopantothenate---cysteine ligase: coaBC (NLJ00_15605).
(3) (R)-4'-Phosphopantothenoyl-L-cysteine <=> Pantetheine 4'-phosphate. (R)-4'-Phosphopantothenoyl-L-cysteine <=> Pantetheine 4'-phosphate + CO2 (R03269, EC 4.1.1.36). Catalysed by phosphopantothenoylcysteine decarboxylase / phosphopantothenate---cysteine ligase: coaBC.
(4) Pantetheine 4'-phosphate <=> Dephospho-CoA. ATP + Pantetheine 4'-phosphate <=> Diphosphate + Dephospho-CoA (R03035, EC 2.7.7.3). Catalysed by pantetheine-phosphate adenylyltransferase: coaD (NLJ00_14005).
(5) Dephospho-CoA <=> CoA. ATP + Dephospho-CoA <=> ADP + CoA (R00130, EC 2.7.1.24). Catalysed by dephospho-CoA kinase: coaE (NLJ00_15630).

## Reaction sequence 19
(1) Pimeloyl-[acyl-carrier protein] <=> 8-Amino-7-oxononanoate. Pimeloyl-[acyl-carrier protein] + L-Alanine <=> 8-Amino-7-oxononanoate + Acyl-carrier protein + CO2 (R10124, EC 2.3.1.47). Catalysed by 8-amino-7-oxononanoate synthase: NLJ00_04430, NLJ00_11730.
(2) New starting compound: Pimeloyl-CoA <=> 8-Amino-7-oxononanoate. Pimeloyl-CoA + L-Alanine <=> 8-Amino-7-oxononanoate + CoA + CO2 (R03210, EC 2.3.1.47). Catalysed by 8-amino-7-oxononanoate synthase: NLJ00_04430, NLJ00_11730.
(3) 8-Amino-7-oxononanoate <=> 7,8-Diaminononanoate. S-Adenosyl-L-methionine + 8-Amino-7-oxononanoate <=> S-Adenosyl-4-methylthio-2-oxobutanoate + 7,8-Diaminononanoate (R03231, EC 2.6.1.62). Catalysed by adenosylmethionine---8-amino-7-oxononanoate aminotransferase: bioA (NLJ00_04400).
(4) 7,8-Diaminononanoate <=> Dethiobiotin. ATP + 7,8-Diaminononanoate + CO2 <=> ADP + Orthophosphate + Dethiobiotin (R03182, EC 6.3.3.3). Catalysed by dethiobiotin synthetase: bioD (NLJ00_04405).
(5) Dethiobiotin <=> Biotin. Dethiobiotin + Sulfur donor + 2 S-Adenosyl-L-methionine + 2 e- + 2 H+ <=> Biotin + 2 L-Methionine + 2 5'-Deoxyadenosine (R01078, EC 2.8.1.6). Catalysed by biotin synthase: bioB (NLJ00_04355).

## Reaction sequence 20
(1) Sulfate <=> Adenylyl sulfate. ATP + Sulfate <=> Diphosphate + Adenylyl sulfate (R00529, EC 2.7.7.4). Catalysed by sulfate adenylyltransferase subunit 1: NLJ00_07945; sulfate adenylyltransferase subunit 2: NLJ00_07940.
(2) Adenylyl sulfate <=> 3'-Phosphoadenylyl sulfate. ATP + Adenylyl sulfate <=> ADP + 3'-Phosphoadenylyl sulfate (R00509, EC 2.7.1.25). Catalysed by adenylylsulfate kinase: cysC (NLJ00_24745).
(3) 3'-Phosphoadenylyl sulfate <=> Sulfite. Thioredoxin + 3'-Phosphoadenylyl sulfate <=> Thioredoxin disulfide + Sulfite + Adenosine 3',5'-bisphosphate (R02021, EC 1.8.4.8). Catalysed by phosphoadenosine phosphosulfate reductase: NLJ00_07935.
(4) Sulfite <=> Hydrogen sulfide. Hydrogen sulfide + 3 NADP+ + 3 H2O <=> Sulfite + 3 NADPH + 3 H+ (R00858, EC 1.8.1.2). Catalysed by sulfite reductase (NADPH) flavoprotein alpha-component: NLJ00_20170. Alternatively: Hydrogen sulfide + 6 Oxidized ferredoxin + 3 H2O <=> Sulfite + 6 Reduced ferredoxin + 6 H+ (R00859, EC 1.8.7.1). Catalysed by sulfite reductase (ferredoxin): NLJ00_07950.

## Reaction sequence 21
(1) D-Galacturonate <=> D-Tagaturonate (R01983, EC 5.3.1.12). Catalysed by glucuronate isomerase: uxaC (NLJ00_20980).
(2) D-Tagaturonate <=> D-Altronate. D-Altronate + NAD+ <=> D-Tagaturonate + NADH + H+ (R02555, EC 1.1.1.58). Catalysed by tagaturonate reductase: NLJ00_20965.
(3) D-Altronate <=> 2-Dehydro-3-deoxy-D-gluconate. D-Altronate <=> 2-Dehydro-3-deoxy-D-gluconate + H2O (R01540, EC 4.2.1.7). Catalysed by altronate hydrolase: NLJ00_20960.
(4) 2-Dehydro-3-deoxy-D-gluconate <=> 2-Dehydro-3-deoxy-6-phospho-D-gluconate. ATP + 2-Dehydro-3-deoxy-D-gluconate <=> ADP + 2-Dehydro-3-deoxy-6-phospho-D-gluconate (R01541, EC 2.7.1.45). Catalysed by 2-dehydro-3-deoxygluconokinase: NLJ00_03710, NLJ00_20975.
(5) 2-Dehydro-3-deoxy-6-phospho-D-gluconate <=> Pyruvate + D-Glyceraldehyde 3-phosphate. 2-Dehydro-3-deoxy-6-phospho-D-gluconate <=> D-Glyceraldehyde 3-phosphate + Pyruvate (R05605, EC 4.1.2.14). Catalysed by 2-dehydro-3-deoxyphosphogluconate aldolase / (4S)-4-hydroxy-2-oxoglutarate aldolase: NLJ00_03715, NLJ00_20970.

## Reaction sequence 22
(1) L-Methionine <=> S-Adenosyl-L-methionine. Orthophosphate + Diphosphate + S-Adenosyl-L-methionine <=> ATP + L-Methionine + H2O (R00177, EC 2.5.1.6). Catalysed by S-adenosylmethionine synthetase: metK (NLJ00_07865).
(2) S-Adenosyl-L-methionine <=> S-Adenosyl-L-homocysteine. S-Adenosyl-L-methionine + DNA cytosine <=> S-Adenosyl-L-homocysteine + 5-Methylcytosine in DNA (R04858, EC 2.1.1.37). Catalysed by DNA (cytosine-5)-methyltransferase 1: dcm (NLJ00_03565).
(3) S-Adenosyl-L-homocysteine <=> L-Homocysteine. S-Adenosyl-L-homocysteine + H2O <=> Adenosine + L-Homocysteine (R00192, EC 3.13.2.1). Catalysed by adenosylhomocysteinase: ahcY (NLJ00_08365).
(4) L-Serine + L-Homocysteine <=> L-Cystathionine. L-Serine + L-Homocysteine <=> L-Cystathionine + H2O (R01290, EC 4.2.1.22). Catalysed by cystathionine beta-synthase: NLJ00_10480, NLJ00_13670.

## Reaction sequence 23
(1) IMP <=> N6-(1,2-Dicarboxyethyl)-AMP. GTP + IMP + L-Aspartate <=> GDP + Orthophosphate + N6-(1,2-Dicarboxyethyl)-AMP (R01135, EC 6.3.4.4). Catalysed by adenylosuccinate synthase: NLJ00_12015.
(2) N6-(1,2-Dicarboxyethyl)-AMP <=> AMP. N6-(1,2-Dicarboxyethyl)-AMP <=> Fumarate + AMP (R01083, EC 4.3.2.2). Catalysed by adenylosuccinate lyase: purB.
(3) AMP <=> ADP. ATP + AMP <=> 2 ADP (R00127, EC 2.7.4.3). Catalysed by adenylate kinase: NLJ00_02350.
(4) ADP <=> ATP. ATP + NDP <=> ADP + Nucleoside triphosphate (R00331, EC 2.7.4.6). Catalysed by nucleoside-diphosphate kinase: NLJ00_24530.

## Reaction sequence 24
(1) D-Ribulose 5-phosphate <=> D-Arabinose 5-phosphate. D-Arabinose 5-phosphate <=> D-Ribulose 5-phosphate (R01530, EC 5.3.1.13). Catalysed by arabinose-5-phosphate isomerase: NLJ00_01725.
(2) D-Arabinose 5-phosphate <=> 3-Deoxy-D-manno-octulosonate 8-phosphate. 3-Deoxy-D-manno-octulosonate 8-phosphate + Orthophosphate <=> Phosphoenolpyruvate + D-Arabinose 5-phosphate + H2O (R03254, EC 2.5.1.55). Catalysed by 2-dehydro-3-deoxyphosphooctonate aldolase (KDO 8-P synthase): kdsA (NLJ00_15370).
(3) 3-Deoxy-D-manno-octulosonate 8-phosphate <=> 3-Deoxy-D-manno-octulosonate. 3-Deoxy-D-manno-octulosonate 8-phosphate + H2O <=> 3-Deoxy-D-manno-octulosonate + Orthophosphate (R03350, EC 3.1.3.45). Catalysed by 3-deoxy-D-manno-octulosonate 8-phosphate phosphatase (KDO 8-P phosphatase): NLJ00_18935.
(4) 3-Deoxy-D-manno-octulosonate <=> CMP-3-deoxy-D-manno-octulosonate. CTP + 3-Deoxy-D-manno-octulosonate <=> Diphosphate + CMP-3-deoxy-D-manno-octulosonate (R03351, EC 2.7.7.38). Catalysed by 3-deoxy-manno-octulosonate cytidylyltransferase (CMP-KDO synthetase): kdsB (NLJ00_21700).

## Reaction sequence 25 (genes listed for only part of it)
(1) L-Histidine <=> Urocanate. L-Histidine <=> Urocanate + Ammonia (R01168, EC 4.3.1.3). Catalysed by histidine ammonia-lyase: NLJ00_05945, hutH (NLJ00_13770).
(2) Urocanate <=> 4-Imidazolone-5-propanoate. 4-Imidazolone-5-propanoate <=> Urocanate + H2O (R02914, EC 4.2.1.49). Catalysed by urocanate hydratase: NLJ00_10370.
(3) 4-Imidazolone-5-propanoate <=> N-Formimino-L-glutamate. 4-Imidazolone-5-propanoate + H2O <=> N-Formimino-L-glutamate (R02288, EC 3.5.2.7). Catalysed by imidazolonepropionase: hutI (NLJ00_22030).
(4) N-Formimino-L-glutamate <=> N-Formyl-L-glutamate. Reaction R02286. No gene is listed for this step.
(5) N-Formyl-L-glutamate <=> L-Glutamate. Reaction R00525. No gene is listed for this step.
* Alternative to steps 4-5: N-Formimino-L-glutamate <=> L-Glutamate. N-Formimino-L-glutamate + H2O <=> L-Glutamate + Formamide (R02285, EC 3.5.3.8). Catalysed by formiminoglutamase: NLJ00_22040.

## Reaction sequence 26
(1) Pyruvate <=> (R)-2-Methylmalate. Acetyl-CoA + Pyruvate + H2O <=> (R)-2-Methylmalate + CoA (R07399, EC 2.3.3.21). Catalysed by (R)-citramalate synthase: NLJ00_06880.
(2) (R)-2-Methylmalate <=> 2-Methylmaleate. (R)-2-Methylmalate <=> 2-Methylmaleate + H2O (R03896, EC 4.2.1.35). Catalysed by 3-isopropylmalate/(R)-2-methylmalate dehydratase large subunit: leuC (NLJ00_06890); 3-isopropylmalate/(R)-2-methylmalate dehydratase small subunit: leuD (NLJ00_06885).
(3) 2-Methylmaleate <=> D-erythro-3-Methylmalate. 2-Methylmaleate + H2O <=> D-erythro-3-Methylmalate (R03898, EC 4.2.1.35). Catalysed by 3-isopropylmalate/(R)-2-methylmalate dehydratase large subunit: leuC; 3-isopropylmalate/(R)-2-methylmalate dehydratase small subunit: leuD.
(4) D-erythro-3-Methylmalate <=> 2-Oxobutanoate. 2-Oxobutanoate + CO2 + NADH + H+ <=> D-erythro-3-Methylmalate + NAD+ (R00994, EC 1.1.1.85). Catalysed by 3-isopropylmalate dehydrogenase: leuB (NLJ00_06875), leuB (NLJ00_18380).

## Reaction sequence 27
(1) Glycine + Lipoylprotein <=> [Protein]-S8-aminomethyldihydrolipoyllysine + CO2 (R03425, EC 1.4.4.2). Catalysed by glycine cleavage system P protein (glycine dehydrogenase): gcvP (NLJ00_02465).
(2) [Protein]-S8-aminomethyldihydrolipoyllysine + Tetrahydrofolate <=> Dihydrolipoylprotein + 5,10-Methylenetetrahydrofolate + Ammonia (R04125, EC 2.1.2.10). Catalysed by glycine cleavage system T protein (aminomethyltransferase): gcvT (NLJ00_13695).
(3) Dihydrolipoylprotein <=> Lipoylprotein. Dihydrolipoylprotein + NAD+ <=> Lipoylprotein + NADH + H+ (R03815, EC 1.8.1.4). Catalysed by dihydrolipoyl dehydrogenase: lpdA.
(4) From the substrate of step 2: Glycine + Tetrahydrofolate <=> Ammonia + 5,10-Methylenetetrahydrofolate. Glycine + Tetrahydrofolate + NAD+ <=> 5,10-Methylenetetrahydrofolate + Ammonia + CO2 + NADH + H+ (R01221, EC 1.4.1.27). Catalysed by glycine cleavage system P protein (glycine dehydrogenase): gcvP; dihydrolipoyl dehydrogenase: lpdA; glycine cleavage system T protein (aminomethyltransferase): gcvT; glycine cleavage system H protein: gcvH (NLJ00_08745).

## Reaction sequence 28
(1) D-Galactose <=> alpha-D-Galactose (R10619, EC 5.1.3.3). Catalysed by aldose 1-epimerase: NLJ00_00880, NLJ00_05985, NLJ00_06055, NLJ00_11005.
(2) alpha-D-Galactose <=> alpha-D-Galactose 1-phosphate. ATP + alpha-D-Galactose <=> ADP + alpha-D-Galactose 1-phosphate (R01092, EC 2.7.1.6). Catalysed by galactokinase: galK (NLJ00_05980).
(3) alpha-D-Galactose 1-phosphate + UDP-glucose <=> UDP-alpha-D-galactose + D-Glucose 1-phosphate. UDP-glucose + alpha-D-Galactose 1-phosphate <=> D-Glucose 1-phosphate + UDP-alpha-D-galactose (R00955, EC 2.7.7.12). Catalysed by UDPglucose--hexose-1-phosphate uridylyltransferase: NLJ00_05975.
(4) UDP-alpha-D-galactose <=> UDP-glucose. UDP-glucose <=> UDP-alpha-D-galactose (R00291, EC 5.1.3.2). Catalysed by UDP-glucose 4-epimerase: galE (NLJ00_09135), NLJ00_23750.

## Reaction sequence 29
(1) 3-Methyl-2-oxobutanoic acid + Acetyl-CoA <=> alpha-Isopropylmalate. alpha-Isopropylmalate + CoA <=> Acetyl-CoA + 3-Methyl-2-oxobutanoic acid + H2O (R01213, EC 2.3.3.13). Catalysed by 2-isopropylmalate synthase: NLJ00_18375.
(2) alpha-Isopropylmalate => (2R,3S)-3-Isopropylmalate. alpha-Isopropylmalate <=> 2-Isopropylmaleate + H2O (R03968, EC 4.2.1.33). Catalysed by 3-isopropylmalate/(R)-2-methylmalate dehydratase large subunit: leuC; 3-isopropylmalate/(R)-2-methylmalate dehydratase small subunit: leuD. Then: (2R,3S)-3-Isopropylmalate <=> 2-Isopropylmaleate + H2O (R04001, EC 4.2.1.33). Catalysed by 3-isopropylmalate/(R)-2-methylmalate dehydratase large subunit: leuC; 3-isopropylmalate/(R)-2-methylmalate dehydratase small subunit: leuD.
(3) (2R,3S)-3-Isopropylmalate <=> 4-Methyl-2-oxopentanoate. (2R,3S)-3-Isopropylmalate + NAD+ <=> (2S)-2-Isopropyl-3-oxosuccinate + NADH + H+ (R04426, EC 1.1.1.85). Catalysed by 3-isopropylmalate dehydrogenase: leuB. Then: 4-Methyl-2-oxopentanoate + CO2 <=> (2S)-2-Isopropyl-3-oxosuccinate (R01652). Non-enzymatic.

## Reaction sequence 30 (genes listed for only part of it)
(1) Acetyl-CoA <=> Malonyl-CoA. ATP + Acetyl-CoA + HCO3- <=> ADP + Orthophosphate + Malonyl-CoA (R00742, EC 6.4.1.2). Catalysed by acetyl-CoA carboxylase, biotin carboxylase subunit: accC (NLJ00_03525); acetyl-CoA carboxylase carboxyl transferase subunit alpha: NLJ00_00210; acetyl-CoA carboxylase carboxyl transferase subunit beta: accD (NLJ00_07740); acetyl-CoA carboxylase biotin carboxyl carrier protein: accB (NLJ00_03530).
(2) Malonyl-CoA <=> Malonyl-[acyl-carrier protein]. Malonyl-CoA + Acyl-carrier protein <=> CoA + Malonyl-[acyl-carrier protein] (R01626, EC 2.3.1.39). Catalysed by [acyl-carrier-protein] S-malonyltransferase: fabD (NLJ00_09155).
(3) From the substrate of step 1: Acetyl-CoA <=> Acetyl-[acyl-carrier protein]. Reaction R01624. No gene is listed for this step.
(4) Acetyl-[acyl-carrier protein] + Malonyl-[acyl-carrier protein] <=> Acetoacetyl-[acp]. Reaction R04355 (NLJ00_05845, NLJ00_05865, NLJ00_05925, fabF), as in step 1 of reaction sequence 1.
* Alternative to steps 3-4: Acetyl-CoA + Malonyl-[acyl-carrier protein] <=> Acetoacetyl-[acp]. Acetyl-CoA + Malonyl-[acyl-carrier protein] <=> Acetoacetyl-[acp] + CoA + CO2 (R10707, EC 2.3.1.180). Catalysed by 3-oxoacyl-[acyl-carrier-protein] synthase III: NLJ00_01585, NLJ00_02470, NLJ00_03535, NLJ00_05905, NLJ00_13430, NLJ00_13445.

## Reaction sequence 31
(1) D-Glucose 1-phosphate <=> dTDP-glucose. dTTP + D-Glucose 1-phosphate <=> Diphosphate + dTDP-glucose (R02328, EC 2.7.7.24). Catalysed by glucose-1-phosphate thymidylyltransferase: rfbA (NLJ00_01915), NLJ00_05730.
(2) dTDP-glucose <=> dTDP-4-oxo-6-deoxy-D-glucose. dTDP-glucose <=> dTDP-4-oxo-6-deoxy-D-glucose + H2O (R06513, EC 4.2.1.46). Catalysed by dTDP-glucose 4,6-dehydratase: rfbB (NLJ00_02025), NLJ00_05550.
(3) dTDP-4-oxo-6-deoxy-D-glucose <=> dTDP-4-dehydro-beta-L-rhamnose (R06514, EC 5.1.3.13). Catalysed by dTDP-4-dehydrorhamnose 3,5-epimerase: rfbC (NLJ00_01925).
(4) dTDP-4-dehydro-beta-L-rhamnose <=> dTDP-L-rhamnose. dTDP-L-rhamnose + NADP+ <=> dTDP-4-dehydro-beta-L-rhamnose + NADPH + H+ (R02777, EC 1.1.1.133). Catalysed by dTDP-4-dehydrorhamnose reductase: rfbD (NLJ00_01920).

## Reaction sequence 32
(1) Octanoyl-[acp] <=> [Lipoyl-carrier protein E2]-N6-octanoyl-L-lysine. Octanoyl-[acp] + Lipoyl-carrier protein E2 <=> [Lipoyl-carrier protein E2]-N6-octanoyl-L-lysine + Acyl-carrier protein (R12427, EC 2.3.1.181). Catalysed by lipoyl(octanoyl) transferase: lipB (NLJ00_10440).
(2) [Lipoyl-carrier protein E2]-N6-octanoyl-L-lysine <=> Enzyme N6-(dihydrolipoyl)lysine. [Lipoyl-carrier protein E2]-N6-octanoyl-L-lysine + [Fe-S] cluster scaffold protein carrying a [4Fe-4S]2+ cluster + 2 S-Adenosyl-L-methionine + 2 Reduced [2Fe-2S] ferredoxin + 8 H+ <=> Enzyme N6-(dihydrolipoyl)lysine + [Fe-S] cluster scaffold protein + 2 Hydrogen sulfide + 4 Fe2+ + 2 L-Methionine + 2 5'-Deoxyadenosine + 2 Oxidized [2Fe-2S] ferredoxin (R12423, EC 2.8.1.8). Catalysed by lipoyl synthase: lipA (NLJ00_01445).
(3) From the substrate of step 1: Octanoyl-[acp] <=> [Glycine cleavage system H]-N6-octanoyl-L-lysine. Octanoyl-[acp] + Glycine cleavage system H <=> [Glycine cleavage system H]-N6-octanoyl-L-lysine + Acyl-carrier protein (R12428, EC 2.3.1.181). Catalysed by lipoyl(octanoyl) transferase: lipB.
(4) [Glycine cleavage system H]-N6-octanoyl-L-lysine <=> Dihydrolipoylprotein. [Glycine cleavage system H]-N6-octanoyl-L-lysine + [Fe-S] cluster scaffold protein carrying a [4Fe-4S]2+ cluster + 2 S-Adenosyl-L-methionine + 2 Reduced [2Fe-2S] ferredoxin + 8 H+ <=> Dihydrolipoylprotein + [Fe-S] cluster scaffold protein + 2 Hydrogen sulfide + 4 Fe2+ + 2 L-Methionine + 2 5'-Deoxyadenosine + 2 Oxidized [2Fe-2S] ferredoxin (R12424, EC 2.8.1.8). Catalysed by lipoyl synthase: lipA.

## Reaction sequence 33
(1) L-Ornithine <=> L-Glutamate 5-semialdehyde. L-Ornithine + 2-Oxoglutarate <=> L-Glutamate 5-semialdehyde + L-Glutamate (R00667, EC 2.6.1.13). Catalysed by ornithine--oxo-acid transaminase: rocD (NLJ00_22785).
(2) L-Glutamate 5-semialdehyde <=> (S)-1-Pyrroline-5-carboxylate. L-Glutamate 5-semialdehyde <=> (S)-1-Pyrroline-5-carboxylate + H2O (R03314). Non-enzymatic.
(3) (S)-1-Pyrroline-5-carboxylate <=> L-Proline. L-Proline + NAD+ <=> (S)-1-Pyrroline-5-carboxylate + NADH + H+ (R01248, EC 1.5.1.2). Catalysed by pyrroline-5-carboxylate reductase: proC (NLJ00_04660). Alternatively: L-Proline + NADP+ <=> (S)-1-Pyrroline-5-carboxylate + NADPH + H+ (R01251, EC 1.5.1.2). Catalysed by pyrroline-5-carboxylate reductase: proC.
(4) L-Proline <=> (S)-1-Pyrroline-5-carboxylate. L-Proline + Quinone <=> (S)-1-Pyrroline-5-carboxylate + Hydroquinone (R01253, EC 1.5.5.2). Catalysed by proline dehydrogenase: NLJ00_18725.

## Reaction sequence 34
(1) UDP-N-acetyl-alpha-D-glucosamine <=> UDP-N-acetyl-2-amino-2-deoxy-D-glucuronate. UDP-N-acetyl-alpha-D-glucosamine + 2 NAD+ + H2O <=> UDP-N-acetyl-2-amino-2-deoxy-D-glucuronate + 2 NADH + 2 H+ (R00421, EC 1.1.1.136). Catalysed by UDP-N-acetyl-D-glucosamine/UDP-N-acetyl-D-galactosamine dehydrogenase: NLJ00_02005.
(2) UDP-N-acetyl-2-amino-2-deoxy-D-glucuronate <=> UDP-N-acetyl-D-galactosaminuronic acid (R08706, EC 5.1.3.45). Catalysed by UDP-N-acetylglucosamine/UDP-N-acetyl-alpha-D-glucosaminouronate 4-epimerase: NLJ00_02010, NLJ00_02045.
(3) From the substrate of step 1: UDP-N-acetyl-alpha-D-glucosamine <=> UDP-N-acetyl-D-galactosamine (R00418, EC 5.1.3.7). Catalysed by UDP-N-acetylglucosamine/UDP-N-acetyl-alpha-D-glucosaminouronate 4-epimerase: NLJ00_02010, NLJ00_02045.
(4) UDP-N-acetyl-D-galactosamine <=> UDP-N-acetyl-D-galactosaminuronic acid. UDP-N-acetyl-D-galactosamine + 2 NAD+ + H2O <=> UDP-N-acetyl-D-galactosaminuronic acid + 2 NADH + 2 H+ (R06894, EC 1.1.1.-). Catalysed by UDP-N-acetyl-D-glucosamine/UDP-N-acetyl-D-galactosamine dehydrogenase: NLJ00_02005.

## Reaction sequence 35
(1) Lycopene <=> gamma-Carotene (R05341, EC 5.5.1.19). Catalysed by lycopene beta-cyclase: NLJ00_05000.
(2) gamma-Carotene <=> beta-Carotene (R03824, EC 5.5.1.19). Catalysed by lycopene beta-cyclase: NLJ00_05000.
(3) beta-Carotene => beta-Cryptoxanthin. beta-Carotene + 2 Reduced ferredoxin + H+ + Oxygen <=> beta-Cryptoxanthin + 2 Oxidized ferredoxin + H2O (R07558, EC 1.14.15.24). Catalysed by beta-carotene 3-hydroxylase: NLJ00_00360.
(4) beta-Cryptoxanthin => Zeaxanthin. beta-Cryptoxanthin + 2 Reduced ferredoxin + H+ + Oxygen <=> Zeaxanthin + 2 Oxidized ferredoxin + H2O (R07559, EC 1.14.15.24). Catalysed by beta-carotene 3-hydroxylase: NLJ00_00360.

## Reaction sequence 36
(1) 3-Phospho-D-glycerate <=> 3-Phosphonooxypyruvate. 3-Phospho-D-glycerate + NAD+ <=> 3-Phosphonooxypyruvate + NADH + H+ (R01513, EC 1.1.1.95). Catalysed by D-3-phosphoglycerate dehydrogenase / 2-oxoglutarate reductase: NLJ00_04625, NLJ00_13185.

Name of this pathway: Metabolic pathways - Flavobacterium panici
KEGG pathway fpb01100
